# Peroxisome - Prochlorococcus sp. MIT 0801
KEGG pathway prm04146
Organism: Prochlorococcus sp. MIT 0801 (Prokaryotes > Bacteria > Cyanobacteriota > Prochlorococcus)
Genes are placed on KEGG's reference pathway by orthology. The organism may not use every step.
Class: Cellular Processes > Transport and catabolism

Genes:
* EW15_0468: Long-chain-fatty-acid--CoA ligase [K01897; EC 6.2.1.3]
* EW15_0824: Serine--pyruvate aminotransferase [K00830; EC 2.6.1.44, 2.6.1.45, 2.6.1.51]
* EW15_2116: Isocitrate dehydrogenase (NADP) [K00031; EC 1.1.1.42]
